One subsystem of AGORA2 Staphylococcus aureus subsp aureus USA300 TCH1516, a genome-scale metabolic model of Staphylococcus aureus subsp aureus USA300 TCH1516, version 2.01: 20 reactions and 19 genes.

1. Deoxyribokinase, EC 2.7.1.15
   ATP + 2-deoxy-D-ribose => 2-deoxy-D-ribose 5-phosphate(2-) + ADP + H+  (cytosol)
   Genes: USA300HOU_RS01400

2. 2-Deoxy-D-ribose-5-phosphate acetaldehyde-lyase, EC 4.1.2.4
   2-deoxy-D-ribose 5-phosphate(2-) <=> Acetaldehyde + Glyceraldehyde 3-phosphate  (cytosol)
   Genes: USA300HOU_RS00730 or USA300HOU_RS11540

3. Transaldolase, EC 2.2.1.2
   Glyceraldehyde 3-phosphate + Sedoheptulose 7-phosphate <=> D-Erythrose 4-phosphate + D-Fructose 6-phosphate  (cytosol)
   Genes: 451516.9.1867_41.peg

4. Sedoheptulose 1,7-bisphosphate D-glyceraldehyde-3-phosphate-lyase, EC 4.1.2.13
   Sedoheptulose 1,7-bisphosphate <=> Dihydroxyacetone phosphate + D-Erythrose 4-phosphate  (cytosol)
   Genes: USA300HOU_RS11470 or USA300HOU_RS14125

5. Transketolase, EC 2.2.1.1
   D-Erythrose 4-phosphate + D-xylulose 5-phosphate(2-) <=> D-Fructose 6-phosphate + Glyceraldehyde 3-phosphate  (cytosol)
   Genes: 451516.9.1359_42.peg

6. Transketolase, EC 2.2.1.1
   alpha-D-Ribose 5-phosphate + D-xylulose 5-phosphate(2-) <=> Glyceraldehyde 3-phosphate + Sedoheptulose 7-phosphate  (cytosol)
   Genes: 451516.9.1359_42.peg

7. ATPSedoheptulose 7-phosphate 1-phosphotransferase, EC 2.7.1.11
   ATP + Sedoheptulose 7-phosphate => ADP + H+ + Sedoheptulose 1,7-bisphosphate  (cytosol)
   Genes: USA300HOU_RS09010

8. 2-Deoxy-D-Ribose 1-Phosphate 1, 5-Phosphomutase Ec:5.4.2.7
   2-Deoxy-D-ribose 1-phosphate <=> 2-deoxy-D-ribose 5-phosphate(2-)  (cytosol)
   Genes: USA300HOU_RS00735

9. glucose 6-phosphate dehydrogenase
   D-Glucose 6-phosphate + NADP+ => 6-phospho-D-glucono-1,5-lactone + H+ + NADPH  (cytosol)
   Genes: USA300HOU_RS08045

10. 6-Phosphogluconolactonase, EC 3.1.1.31
   6-phospho-D-glucono-1,5-lactone + H2O => 6-Phospho-D-gluconate + H+  (cytosol)
   Genes: 451516.9.2018_32.peg

11. Phosphogluconate Dehydrogenase, EC 1.1.1.351, 1.1.1.44
   6-Phospho-D-gluconate + NADP+ => CO2 + NADPH + D-ribulose 5-phosphate(2-)  (cytosol)
   Genes: 451516.9.1602_18.peg

12. Ribulose 5-Phosphate 3-Epimerase, EC 5.1.3.1
   D-ribulose 5-phosphate(2-) <=> D-xylulose 5-phosphate(2-)  (cytosol)
   Genes: USA300HOU_RS06140

13. Ribose-5-Phosphate Isomerase, EC 5.3.1.6
   alpha-D-Ribose 5-phosphate <=> D-ribulose 5-phosphate(2-)  (cytosol)
   Genes: USA300HOU_RS12640

14. gluconokinase, EC 2.7.1.12
   ATP + D-gluconate => 6-Phospho-D-gluconate + ADP + H+  (cytosol)
   Genes: USA300HOU_RS13575

15. Phosphopentomutase, EC 5.4.2.-, 5.4.2.2, 5.4.2.7
   alpha-D-Ribose 1-phosphate <=> alpha-D-Ribose 5-phosphate  (cytosol)
   Genes: USA300HOU_RS00735

16. Phosphoribosylpyrophosphate Synthetase, EC 2.7.6.1
   ATP + alpha-D-Ribose 5-phosphate <=> AMP + H+ + 5-Phospho-alpha-D-ribose 1-diphosphate  (cytosol)
   Genes: USA300HOU_RS02560

17. Ribokinase, EC 2.7.1.15
   ATP + D-ribose => ADP + H+ + alpha-D-Ribose 5-phosphate  (cytosol)
   Genes: USA300HOU_RS01400

18. D-Ribulokinase, EC 2.7.1.47
   ATP + D-ribulose => ADP + H+ + D-ribulose 5-phosphate(2-)  (cytosol)
   Genes: USA300HOU_RS02900

19. L-ribulokinase (L-ribulose), EC 2.7.1.16
   ATP + L-Ribulose => ADP + H+ + L-Ribulose 5-phosphate  (cytosol)
   Genes: USA300HOU_RS02900

20. Xylitol Dehydrogenase (D-Xyulose-Forming), EC 1.1.1.9
   NAD+ + xylitol <=> H+ + NADH + D-xylulose  (cytosol)
   Genes: USA300HOU_RS01330 or USA300HOU_RS01310

Genes: USA300HOU_RS01400, USA300HOU_RS00730, USA300HOU_RS11540, USA300HOU_RS11470, USA300HOU_RS14125, USA300HOU_RS08045, 451516.9.1602_18.peg, USA300HOU_RS13575, USA300HOU_RS09010, 451516.9.2018_32.peg, USA300HOU_RS00735, USA300HOU_RS02560, USA300HOU_RS02900, USA300HOU_RS06140, USA300HOU_RS12640, 451516.9.1867_41.peg, 451516.9.1359_42.peg, USA300HOU_RS01330, USA300HOU_RS01310

Subsystem: Pentose phosphate pathway